Vitamins and Cofactor Biosynthesis in Methylococcus capsulatus str. Bath
Subsystem of Methylococcus_capsulatus_Bath-GEM_v1.0 (xinlia/BuildGEM), a genome-scale metabolic model of Methylococcus capsulatus str. Bath. It holds 7 reactions and 8 genes.
The model file names no subsystems; reactions are grouped by the subsystem or pathway that their identifiers have in BiGG, VMH, KEGG or MetaCyc, so a group may be only a fragment of its pathway.

reaction | equation | compartment | EC | gene rule | PMID
ADCPS1: Adenosylcobinamide-phosphate synthase | adenosylcobyrate + (2R)-2-hydroxypropylammonium + ATP -> adenosylcobinamide + ADP + H(+) + phosphate | cytosol | 6.3.1.10 | cbiB [MCA2287] or cobD [MCA2288] | -
ADCPS2: Adenosylcobinamide-phosphate synthase | adenosylcobyrate + (R)-1-ammoniopropan-2-yl phosphate(1-) + ATP -> adenosylcobinamide phosphate(1-) + ADP + H(+) + phosphate | cytosol | 6.3.1.10 | cbiB [MCA2287] or cobD [MCA2288] | -
CPC4MT: Precorrin-4 C11-methyltransferase | S-adenosyl-L-methionine + cobalt-precorrin 4 -> S-adenosyl-L-homocysteine + cobalt-precorrin 5 + H(+) | cytosol | 2.1.1.133 | cobM [MCA2300] | -
CPC5MT: Cobalt-Precorrin-5 C1-methyltransferase | S-adenosyl-L-methionine + cobalt-precorrin 5 + H2O -> acetaldehyde + S-adenosyl-L-homocysteine + cobalt-precorrin-6A + H(+) | cytosol | 2.1.1.- | MCA_RS11255 [MCA2297] and MCA2294 | -
CPC8MM: Precorrin-8X methylmutase | cobalt-precorrin-8X -> cob(II)yrinate(6-) | cytosol | 5.4.99.60 | MCA_RS11260 [MCA2298] | -
CYRDAS: Cob(II)yrinate a,c-diamide synthase (glutamine-hydrolysing) | 2 ATP + cob(II)yrinate(6-) + 2 L-glutamine zwitterion + 2 H2O -> 2 ADP + cob(II)yrinic acid a,c diamide(4-) + 2 L-glutamate + 2 H(+) + 2 phosphate | cytosol | - | MCA_RS11215 [MCA2290] | -
SHCHCC: Sirohydrochlorin cobaltochelatase | Co(2+) + dihydrosirohydrochlorin -> cobalt-sirohydrochlorin + 3 H(+) | cytosol | 4.99.1.3 | MCA_RS11265 [MCA2299] | -